heptadecane biosynthesis in an organism or community that the file does not name
Subsystem of AOryzifermentans (Anna-cell/mimeco), a genome-scale metabolic model of an organism or community that the file does not name. It holds 4 reactions and 1 gene.

1. myristate-[acyl-carrier-protein] ligase (rxn08014_c0), EC 6.2.1.20
   ATP + ACP + Myristic acid → PPi + H+ + AMP + Myristoyl-ACP  (cytosol)
   Genes: WP_089179205.1

2. laurate-[acyl-carrier-protein] ligase (rxn08020_c0), EC 6.2.1.20
   ATP + ACP + ddca → PPi + H+ + AMP + Dodecanoyl-ACP  (cytosol)
   Genes: WP_089179205.1

3. acyl-[acyl-carrier-protein] synthetase  (n-C10:0) (rxn08021_c0), EC 6.2.1.20
   ATP + ACP + Decanoate → PPi + H+ + AMP + Decanoyl-ACP  (cytosol)
   Genes: WP_089179205.1

4. acyl-[acyl-carrier-protein] synthetase  (n-C8:0) (rxn08022_c0), EC 6.2.1.20
   ATP + ACP + octanoate → PPi + H+ + AMP + Octanoyl-ACP  (cytosol)
   Genes: WP_089179205.1